A KEGG organism pathway
Organism: Streptococcus pneumoniae R6 (avirulent serotype 2) (Prokaryotes > Bacteria > Bacilli > Streptococcus)
Projected from a reference pathway through KEGG orthologs, so not all of it need apply to this organism.

Reactions:
  Phosphatidate => CDP-diacylglycerol. CTP + Phosphatidate <=> Diphosphate + CDP-diacylglycerol (R01799, EC 2.7.7.41). Catalysed by phosphatidate cytidylyltransferase: cdsA (spr0241).
  sn-Glycero-3-phosphocholine => sn-Glycerol 3-phosphate + Choline. sn-Glycero-3-phosphocholine + H2O <=> Choline + sn-Glycerol 3-phosphate (R01030, EC 3.1.4.46). Catalysed by glycerophosphoryl diester phosphodiesterase: spr0897.
  sn-Glycerol 3-phosphate <=> Glycerone phosphate. sn-Glycerol 3-phosphate + NAD+ <=> Glycerone phosphate + NADH + H+ (R00842, EC 1.1.1.94). Catalysed by glycerol-3-phosphate dehydrogenase (NAD(P)+): gpdA (spr1902).
  1-Acyl-sn-glycerol 3-phosphate => Phosphatidate. Phosphatidate + CoA <=> 1-Acyl-sn-glycerol 3-phosphate + Acyl-CoA (R02241, EC 2.3.1.51). Catalysed by 1-acyl-sn-glycerol-3-phosphate acyltransferase: spr1465.
  sn-Glycerol 3-phosphate <=> Glycerone phosphate. sn-Glycerol 3-phosphate + NADP+ <=> Glycerone phosphate + NADPH + H+ (R00844, EC 1.1.1.94). Catalysed by glycerol-3-phosphate dehydrogenase (NAD(P)+): gpdA.
  sn-Glycerol 3-phosphate <=> Glycerone phosphate. sn-Glycerol 3-phosphate + Oxygen <=> Glycerone phosphate + Hydrogen peroxide (R00846, EC 1.1.3.21). Catalysed by alpha-glycerophosphate oxidase: spr1990.
  sn-Glycerol 3-phosphate => 1-Acyl-sn-glycerol 3-phosphate. Acyl phosphate + sn-Glycerol 3-phosphate <=> 1-Acyl-sn-glycerol 3-phosphate + Orthophosphate (R12241, EC 2.3.1.275). Catalysed by acyl phosphate:glycerol-3-phosphate acyltransferase: spr0755.
  sn-Glycero-3-phosphoethanolamine => Ethanolamine + sn-Glycerol 3-phosphate. sn-Glycero-3-phosphoethanolamine + H2O <=> Ethanolamine + sn-Glycerol 3-phosphate (R01470, EC 3.1.4.46). Catalysed by glycerophosphoryl diester phosphodiesterase: spr0897.
  CDP-diacylglycerol => Phosphatidylglycerophosphate. CDP-diacylglycerol + sn-Glycerol 3-phosphate <=> CMP + Phosphatidylglycerophosphate (R01801, EC 2.7.8.5). Catalysed by CDP-diacylglycerol---glycerol-3-phosphate 3-phosphatidyltransferase: pgsA (spr2027).
  Phosphatidylglycerophosphate => Phosphatidylglycerol. Phosphatidylglycerophosphate + H2O <=> Phosphatidylglycerol + Orthophosphate (R02029, EC 3.1.3.27). Catalysed by phosphatidylglycerophosphatase: spr1595.
  Phosphatidylglycerol => Cardiolipin. 2 Phosphatidylglycerol <=> Cardiolipin + Glycerol (R07390, EC 2.7.8.-). Catalysed by cardiolipin synthase A/B: cls (spr0180).

Name of this pathway: Glycerophospholipid metabolism - Streptococcus pneumoniae R6 (avirulent serotype 2)
KEGG pathway spr00564
Class: Metabolism > Lipid metabolism
